AGORA2 Salmonella enterica subsp enterica serovar Enteritidis str CDC 2010K 1811: Tryptophan metabolism
Organism: Salmonella enterica subsp enterica serovar Enteritidis str CDC 2010K 1811
9 reactions and 12 genes.

reaction | equation | compartment | EC | gene rule | PMID
ACACT1r: Acetyl Coenzyme A C-Acetyltransferase | 2 Acetyl-CoA <=> Acetoacetyl-CoA + CoA | cytosol | 2.3.1.9 | (SEEE1811_RS26010 or SEEE1811_RS25425) or (SEEE1811_RS25425 or SEEE1811_RS32805 or SEEE1811_RS26010) | -
ANS: anthranilate synthase | chorismate + L-glutamine => anthranilate + L-glutamate + H+ + Pyruvate | cytosol | 4.1.3.27 | 886722.3.4716_1.peg or 886722.3.4717_2_5.peg | -
ANPRT: anthranilate phosphoribosyltransferase | anthranilate + 5-Phospho-alpha-D-ribose 1-diphosphate => Diphosphate + N-(5-Phospho-D-ribosyl)anthranilate | cytosol | 2.4.2.18 | 886722.3.4717_2_5.peg | -
PRAI: phosphoribosylanthranilate isomerase | N-(5-Phospho-D-ribosyl)anthranilate <=> 1-(2-Carboxyphenylamino)-1-deoxy-D-ribulose 5-phosphate | cytosol | 5.3.1.24 | 886722.3.4718_9_6.peg | -
IGPS: indole-3-glycerol-phosphate synthase | 1-(2-Carboxyphenylamino)-1-deoxy-D-ribulose 5-phosphate + H+ => C-(3-Indolyl)-glycerol 3-phosphate + CO2 + H2O | cytosol | 4.1.1.48 | 886722.3.4718_9_6.peg | -
TRPS1: tryptophan synthase (indoleglycerol phosphate) | C-(3-Indolyl)-glycerol 3-phosphate + L-serine => Glyceraldehyde 3-phosphate + H2O + L-tryptophan | cytosol | 4.2.1.20 | 886722.3.4193_10.peg or 886722.3.4194_11.peg | -
TRPS3r: (1S,2R)-1-C-(indol-3-yl)glycerol 3-phosphate | C-(3-Indolyl)-glycerol 3-phosphate <=> Glyceraldehyde 3-phosphate + Indole | cytosol | 4.2.1.20 | SEEE1811_RS43900 and SEEE1811_RS43895 | -
TRPS2: tryptophan synthase (indole) | Indole + L-serine => H2O + L-tryptophan | cytosol | 4.2.1.122, 4.2.1.20 | SEEE1811_RS43900 and SEEE1811_RS43895 | -
ANS2: anthranilate synthase 2 | chorismate + Ammonium => anthranilate + H2O + H+ + Pyruvate | cytosol | 4.1.3.27 | SEEE1811_RS46250 and SEEE1811_RS46245 | -